# Teichoic acid biosynthesis - Paenibacillus sp. FSL P4-0081
KEGG pathway paen00552
Organism: Paenibacillus sp. FSL P4-0081 (Prokaryotes > Bacteria > Bacilli > Paenibacillus)
Projected from a reference pathway through KEGG orthologs, so not all of it need apply to this organism.
Class: Metabolism > Glycan biosynthesis and metabolism

## Reactions
di-trans,poly-cis-Undecaprenyl diphosphate => di-trans,poly-cis-Undecaprenyl phosphate. di-trans,poly-cis-Undecaprenyl diphosphate + H2O <=> di-trans,poly-cis-Undecaprenyl phosphate + Orthophosphate (R05627, EC 3.6.1.27). Catalysed by undecaprenyl-diphosphatase: P40081_28380, P40081_10945, P40081_24955; undecaprenyl-diphosphatase: P40081_07765.
D-Alanine + (DAG)1 (Glc)2 (GlcNAc)1 (Gro)2 (*)1 (P)2 => (Ala)1 (DAG)1 (Glc)2 (GlcNAc)1 (Gro)2 (*)1 (P)2. ATP + D-Alanine + G13185 <=> AMP + Diphosphate + G13186 (R12812, EC 6.1.1.13). Catalysed by D-alanine--poly(phosphoribitol) ligase subunit 1: P40081_27165.
D-Alanine + (DAG)1 (Gal)2 (Glc)1 (Gro)2 (*)1 (P)2 => (Ala)1 (DAG)1 (Gal)2 (Glc)1 (Gro)2 (*)1 (P)2. ATP + D-Alanine + G13192 <=> AMP + Diphosphate + G13193 (R12904, EC 6.1.1.13). Catalysed by D-alanine--poly(phosphoribitol) ligase subunit 1: P40081_27165.
UDP-N-acetyl-D-glucosamine + di-trans,poly-cis-Undecaprenyl phosphate => N-Acetyl-alpha-D-glucosaminyl-diphospho-ditrans,octacis-undecaprenol. UDP-N-acetyl-D-glucosamine + di-trans,poly-cis-Undecaprenyl phosphate <=> N-Acetyl-alpha-D-glucosaminyl-diphospho-ditrans,octacis-undecaprenol + UMP (R12859, EC 2.7.8.33). Catalysed by UDP-GlcNAc:undecaprenyl-phosphate/decaprenyl-phosphate GlcNAc-1-phosphate transferase: P40081_35000.
N-Acetyl-alpha-D-glucosaminyl-diphospho-ditrans,octacis-undecaprenol + UDP-N-acetyl-D-mannosamine => N-Acetyl-beta-D-mannosaminyl-(1->4)-N-acetyl-alpha-D-glucosaminyl-diphospho-ditrans,octacis-undecaprenol. UDP-N-acetyl-D-mannosamine + N-Acetyl-alpha-D-glucosaminyl-diphospho-ditrans,octacis-undecaprenol <=> N-Acetyl-beta-D-mannosaminyl-(1->4)-N-acetyl-alpha-D-glucosaminyl-diphospho-ditrans,octacis-undecaprenol + UDP (R06129, EC 2.4.1.187). Catalysed by N-acetylglucosaminyldiphosphoundecaprenol N-acetyl-beta-D-mannosaminyltransferase: P40081_05790, P40081_05425, P40081_35005.
D-Alanine + alpha-Glycosylated WTA => (Ala)1 (Glc)1 (GlcNAc)1 (Gro)2 (ManNAc)1 (*)1 (P)2 (PP-Und)1. ATP + D-Alanine + alpha-Glycosylated WTA <=> AMP + Diphosphate + G13180 (R12863, EC 6.1.1.13). Catalysed by D-alanine--poly(phosphoribitol) ligase subunit 1: P40081_27165.
D-Alanine + beta-Glycosylated WTA => (Ala)1 (Glc)1 (GlcNAc)1 (Gro)1 (ManNAc)1 (Rib-ol)2 (*)1 (P)3 (PP-Und)1. ATP + D-Alanine + beta-Glycosylated WTA <=> AMP + Diphosphate + G13171 (R12867, EC 6.1.1.13). Catalysed by D-alanine--poly(phosphoribitol) ligase subunit 1: P40081_27165.
D-Alanine + alpha-O-GlcNAcylated WTA => (Ala)1 (GlcNAc)2 (Gro)2 (ManNAc)1 (Rib-ol)1 (*)1 (P)3 (PP-Und)1. ATP + D-Alanine + alpha-O-GlcNAcylated WTA <=> AMP + Diphosphate + G13175 (R12871, EC 6.1.1.13). Catalysed by D-alanine--poly(phosphoribitol) ligase subunit 1: P40081_27165.
D-Alanine + beta-O-GlcNAcylated WTA => (Ala)1 (GlcNAc)2 (Gro)2 (ManNAc)1 (Rib-ol)1 (*)1 (P)3 (PP-Und)1. ATP + D-Alanine + beta-O-GlcNAcylated WTA <=> AMP + Diphosphate + G13177 (R12873, EC 6.1.1.13). Catalysed by D-alanine--poly(phosphoribitol) ligase subunit 1: P40081_27165.
D-Alanine + (GlcNAc)2 (Gro)2 (ManNAc)1 (Rib-ol)1 (*)1 (P)3 (PP-Und)1 => (Ala)1 (GlcNAc)2 (Gro)2 (ManNAc)1 (Rib-ol)1 (*)1 (P)3 (PP-Und)1. ATP + D-Alanine + G13178 <=> AMP + Diphosphate + G13179 (R12875, EC 6.1.1.13). Catalysed by D-alanine--poly(phosphoribitol) ligase subunit 1: P40081_27165.
UDP-D-glucose + 1,2-Diacyl-sn-glycerol => beta-Glc-DAG. UDP-D-glucose + 1,2-Diacyl-sn-glycerol <=> UDP + beta-Glc-DAG (R12898, EC 2.4.1.315). Catalysed by processive 1,2-diacylglycerol beta-glucosyltransferase: P40081_07760, P40081_06015.
UDP-D-glucose + beta-Glc-DAG => Glc2-DAG. UDP-D-glucose + beta-Glc-DAG <=> UDP + Glc2-DAG (R12899, EC 2.4.1.315). Catalysed by processive 1,2-diacylglycerol beta-glucosyltransferase: P40081_07760, P40081_06015.

## Other genes on the map
P40081_29010: transcriptional regulator [K01005; EC 2.7.8.-]
P40081_37390: transcriptional regulator [K01005; EC 2.7.8.-]
P40081_03580: transcriptional regulator [K01005; EC 2.7.8.-]
